Path2Models BMID000000142466: Starch and sucrose metabolism
Organism: Staphylococcus aureus (strain 04-02981)
13 reactions and 11 genes.
The model assigns no subsystems; reactions are grouped by the KEGG pathway of their KEGG reaction, so a group may be only a fragment of its pathway. Arrows are two-way because the pipeline did not curate directions.

reaction | equation | compartment | EC | gene rule | PMID
MNXR35757_i: alpha-D-Glucose 6-phosphate ketol-isomerase | beta-D-fructofuranose 6-phosphate(2-) <=> alpha-D-glucose 6-phosphate(2-) | intracellular | 5.3.1.9 | SA2981_0917 | -
MNXR34277_i: alpha-D-Glucose 1-phosphate 1,6-phosphomutase | alpha-D-glucose 6-phosphate(2-) <=> alpha-D-glucose 1-phosphate(2-) | intracellular | 5.4.2.10, 5.4.2.2, 5.4.2.5, 5.4.2.6, 5.4.2.8 | SA2981_2427 | -
MNXR37123_i: UTP:alpha-D-glucose-1-phosphate uridylyltransferase | H(+) + diphosphate(3-) + UDP-D-glucose(2-) <=> H(+) + UTP (3-) + alpha-D-glucose 1-phosphate(2-) | intracellular | 2.7.7.9 | SA2981_2436 | -
MNXR14890_i: ATP:alpha-D-glucose 6-phosphotransferase | H(+) + alpha-D-glucose 6-phosphate(2-) + ADP <=> ATP + alpha-D-glucose | intracellular | 2.7.1.1, 2.7.1.2 | SA2981_1505 | -
MNXR11052_i: sucrose alpha-glucohydrolase | sucrose + H2O <=> beta-D-fructofuranose + alpha-D-glucose | intracellular | 3.2.1.20, 3.2.1.21, 3.2.1.22, 3.2.1.26, 3.2.1.48 | SA2981_1464 or SA2981_1982 | -
MNXR14508_i: maltose glucohydrolase | maltose + H2O <=> 2 alpha-D-glucose | intracellular | 3.2.1.20 | SA2981_1464 | -
MNXR14892_i: alpha-D-Glucose 6-phosphate phosphohydrolase | H2O + alpha-D-glucose 6-phosphate(2-) <=> phosphate + alpha-D-glucose | intracellular | 3.1.3.9 | SA2981_1505 | -
MNXR35952_i: ATP:D-fructose 6-phosphotransferase | H(+) + ADP + beta-D-fructofuranose 6-phosphate(2-) <=> beta-D-fructofuranose + ATP | intracellular | 2.7.1.1, 2.7.1.4 | SA2981_1981 | -
MNXR57585_i: Sucrose 6-phosphate fructohydrolase | H2O + Sucrose 6-phosphate <=> beta-D-fructofuranose + alpha-D-glucose 6-phosphate(2-) | intracellular | 3.2.1.26, 3.2.1.- | SA2981_1982 | -
MNXR55962_i: alpha,alpha-Trehalose-6-phosphate phosphoglucohydrolase | H2O + alpha,alpha-trehalose 6-phosphate(2-) <=> D-glucopyranose + beta-D-glucose 6-phosphate(2-) | intracellular | 3.2.1.122, 3.2.1.93 | SA2981_0450 | -
MNXR59801_i: 1,4-alpha-D-Glucan:1,4-alpha-D-glucan 4-alpha-D-glycosyltransferase | maltose <=> D-glucopyranose + linear maltodextrin | intracellular | 2.4.1.25 | SA2981_1464 | -
MNXR15148_i: R02780 | 2 H(+) + alpha,alpha-trehalose 6-phosphate(2-) + Protein histidine <=> alpha,alpha-trehalose + Protein N(pi)-phospho-L-histidine | intracellular | 2.7.1.69 | SA2981_0449 or SA2981_1376 | -
MNXR15560_i: Protein-N(pai)-phosphohistidine:sugar N(pai)-phosphotransferase | 2 H(+) + maltose 6'-phosphate(2-) + Protein histidine <=> maltose + Protein N(pi)-phospho-L-histidine | intracellular | 2.7.1.69 | SA2981_0242 or SA2981_1376 | -